C5-Branched dibasic acid metabolism - Sphingopyxis sp. MG
KEGG pathway spho00660
Organism: Sphingopyxis sp. MG (Prokaryotes > Bacteria > Alphaproteobacteria > Sphingopyxis)
The steps and any description are KEGG's general ones. This genome's genes are matched to them by orthology.
Class: Metabolism > Carbohydrate metabolism

## Isoleucine biosynthesis, pyruvate => 2-oxobutanoate (module M00535, partly present)
(1) Pyruvate => (R)-2-Methylmalate. Reaction R07399. No gene is listed for this step.
(2) (R)-2-Methylmalate <=> 2-Methylmaleate. (R)-2-Methylmalate <=> 2-Methylmaleate + H2O (R03896, EC 4.2.1.35). Catalysed by 3-isopropylmalate/(R)-2-methylmalate dehydratase large subunit: leuC (C3E99_11560), leuC (C3E99_18575), C3E99_18865; 3-isopropylmalate/(R)-2-methylmalate dehydratase small subunit: leuD (C3E99_11570), leuD (C3E99_18580), leuD (C3E99_18860).
(3) 2-Methylmaleate <=> D-erythro-3-Methylmalate. 2-Methylmaleate + H2O <=> D-erythro-3-Methylmalate (R03898, EC 4.2.1.35). Catalysed by 3-isopropylmalate/(R)-2-methylmalate dehydratase large subunit: leuC, C3E99_18865; 3-isopropylmalate/(R)-2-methylmalate dehydratase small subunit: leuD.
(4) D-erythro-3-Methylmalate <=> 2-Oxobutanoate. 2-Oxobutanoate + CO2 + NADH + H+ <=> D-erythro-3-Methylmalate + NAD+ (R00994, EC 1.1.1.85). Catalysed by 3-isopropylmalate dehydrogenase: leuB (C3E99_07685).

## Further reactions
Pyruvate => (S)-2-Acetolactate. (S)-2-Acetolactate + CO2 <=> 2 Pyruvate (R00226, EC 2.2.1.6). Catalysed by acetolactate synthase I/II/III large subunit: C3E99_03535, C3E99_05315, ilvB (C3E99_05840), C3E99_12420, C3E99_12650; acetolactate synthase I/III small subunit: C3E99_05835.
Itaconate <=> Itaconyl-CoA. ATP + Itaconate + CoA <=> ADP + Orthophosphate + Itaconyl-CoA (R02404, EC 6.2.1.5). Catalysed by succinyl-CoA synthetase alpha subunit: C3E99_01045; succinyl-CoA synthetase beta subunit: C3E99_11945.
Itaconyl-CoA <=> Itaconate. Succinyl-CoA + Itaconate <=> Succinate + Itaconyl-CoA (R02407, EC 2.8.3.-). Catalysed by itaconate CoA-transferase: C3E99_12880.
(S)-2-Methylmalate <=> (3S)-Citramalyl-CoA. Succinyl-CoA + (S)-2-Methylmalate <=> Succinate + (3S)-Citramalyl-CoA (R03154, EC 2.8.3.22). Catalysed by itaconate CoA-transferase: C3E99_12880.
